Folate Metabolism in Bdellovibrio bacteriovorus HD100
Subsystem of EMBL GEMs Bdellovibrio bacteriovorus HD100, a genome-scale metabolic model of Bdellovibrio bacteriovorus HD100. It holds 9 reactions and 6 genes.
The model file names no subsystems; reactions are grouped by the subsystem or pathway that their identifiers have in BiGG, VMH, KEGG or MetaCyc, so a group may be only a fragment of its pathway.

1. Formate-tetrahydrofolate ligase, EC 6.3.4.3
   ATP + Formate + 5,6,7,8-Tetrahydrofolate => 10-Formyltetrahydrofolate + ADP + Phosphate  (cytosol)
   Genes: folD

2. Methenyltetrahydrofolate cyclohydrolase, EC 3.5.4.9
   H2O + 5,10-Methenyltetrahydrofolate <=> 10-Formyltetrahydrofolate + H+  (cytosol)
   Genes: folD

3. Glycolaldehyde dehydrogenase, EC 1.2.1.21
   Glycolaldehyde + H2O + NAD+ => Glycolate + 2 H+ + NADH  (cytosol)
   Genes: BD_RS02645 or BD_RS10365

4. Methylenetetrahydrofolate dehydrogenase (NADP), EC 1.5.1.5
   5,10-Methylenetetrahydrofolate + NADP+ <=> 5,10-Methenyltetrahydrofolate + NADPH  (cytosol)
   Genes: folD

5. Tetrahydrofolate aminomethyltransferase, EC 2.1.2.10
   H2O + 5,10-Methenyltetrahydrofolate => 5-Formyltetrahydrofolate + H+  (cytosol)
   Genes: glyA

6. 5 formethyltetrahydrofolate cyclo ligase, EC 6.3.3.2
   5-Formyltetrahydrofolate + ATP => ADP + 5,10-Methenyltetrahydrofolate + Phosphate  (cytosol)
   Genes: WP_011163699.1

7. Methylenetetrahydrofolate dehydrogenase  NAD, EC 1.5.1.15
   5,10-Methylenetetrahydrofolate + NAD+ => 5,10-Methenyltetrahydrofolate + NADH  (cytosol)
   Genes: folD

8. Dihydrofolate reductase
   7,8-Dihydrofolate + NADP+ <=> NADPH + Folate  (cytosol)
   Genes: BD_RS14795

9. Folate reductase, EC 1.5.1.3
   NADPH + Folate => 7,8-Dihydrofolate + NADP+  (cytosol)
   Genes: BD_RS14795

Genes: BD_RS14795, WP_011163699.1, folD, BD_RS02645, BD_RS10365, glyA